# Carbon metabolism - Tupaia chinensis (Chinese tree shrew)
KEGG pathway tup01200
Organism: Tupaia chinensis (Chinese tree shrew) (Eukaryotes > Animals > Mammals > Scandentia)
Derived from the reference map by orthology, which does not show that the pathway is active here.
Class: Pathway map

Carbon metabolism is the most basic aspect of life. This map presents an overall view of central carbon metabolism, where the number of carbons is shown for each compound denoted by a circle, excluding a cofactor (CoA, CoM, THF, or THMPT) that is replaced by an asterisk. The map contains carbon utilization pathways of glycolysis (map00010), pentose phosphate pathway (map00030), and citrate cycle (map00020), and six known carbon fixation pathways (map00710 and map00720) as well as some pathways of methane metabolism (map00680). The six carbon fixation pathways are: (1) reductive pentose phosphate cycle (Calvin cycle) in plants and cyanobacteria that perform oxygenic photosynthesis, (2) reductive citrate cycle in photosynthetic green sulfur bacteria and some chemolithoautotrophs, (3) 3-hydroxypropionate bi-cycle in photosynthetic green nonsulfur bacteria, two variants of 4-hydroxybutyrate pathways in Crenarchaeota called (4) hydroxypropionate-hydroxybutyrate cycle and (5) dicarboxylate-hydroxybutyrate cycle, and (6) reductive acetyl-CoA pathway in methanogenic bacteria.

## Pentose phosphate pathway (Pentose phosphate cycle) (module M00004, complete in this genome)
Step 1: beta-D-Glucose 6-phosphate => D-Glucono-1,5-lactone 6-phosphate. beta-D-Glucose 6-phosphate + NADP+ <=> D-Glucono-1,5-lactone 6-phosphate + NADPH + H+ (R02736, EC 1.1.1.363, 1.1.1.49). Catalysed by glucose-6-phosphate 1-dehydrogenase: G6PD (102473141); hexose-6-phosphate dehydrogenase: H6PD (102502621). Alternatively: beta-D-Glucose 6-phosphate + NAD+ <=> D-Glucono-1,5-lactone 6-phosphate + NADH + H+ (R10907, EC 1.1.1.363). Catalysed by glucose-6-phosphate 1-dehydrogenase: G6PD.
Step 2: D-Glucono-1,5-lactone 6-phosphate => 6-Phospho-D-gluconate. D-Glucono-1,5-lactone 6-phosphate + H2O <=> 6-Phospho-D-gluconate (R02035, EC 3.1.1.31). Catalysed by 6-phosphogluconolactonase: PGLS (102473664); hexose-6-phosphate dehydrogenase: H6PD.
Step 3: 6-Phospho-D-gluconate => D-Ribulose 5-phosphate. 6-Phospho-D-gluconate + NADP+ <=> D-Ribulose 5-phosphate + CO2 + NADPH + H+ (R01528, EC 1.1.1.44). Catalysed by 6-phosphogluconate dehydrogenase: PGD (102492371). Alternatively: 6-Phospho-D-gluconate + NAD+ <=> D-Ribulose 5-phosphate + CO2 + NADH + H+ (R10221, EC 1.1.1.343). Catalysed by 6-phosphogluconate dehydrogenase: PGD.
Step 4: D-Ribulose 5-phosphate <=> D-Xylulose 5-phosphate (R01529, EC 5.1.3.1). Catalysed by ribulose-phosphate 3-epimerase: RPE (102475957).
Step 5: From the product of step 3: D-Ribulose 5-phosphate <=> D-Ribose 5-phosphate. D-Ribose 5-phosphate <=> D-Ribulose 5-phosphate (R01056, EC 5.3.1.6). Catalysed by ribose 5-phosphate isomerase A: RPIA (102467901).
Step 6: D-Ribose 5-phosphate + D-Xylulose 5-phosphate <=> Sedoheptulose 7-phosphate + D-Glyceraldehyde 3-phosphate. Sedoheptulose 7-phosphate + D-Glyceraldehyde 3-phosphate <=> D-Ribose 5-phosphate + D-Xylulose 5-phosphate (R01641, EC 2.2.1.1). Catalysed by transketolase: TKTL2 (102474997), TKT (102486476), TKTL1 (102492830).
Step 7: Sedoheptulose 7-phosphate + D-Glyceraldehyde 3-phosphate <=> D-Erythrose 4-phosphate + D-Fructose 6-phosphate (R08575, EC 2.2.1.2). Catalysed by transaldolase: TALDO1 (102484876).
Step 8: D-Erythrose 4-phosphate + D-Xylulose 5-phosphate <=> D-Fructose 6-phosphate + D-Glyceraldehyde 3-phosphate. D-Fructose 6-phosphate + D-Glyceraldehyde 3-phosphate <=> D-Erythrose 4-phosphate + D-Xylulose 5-phosphate (R01067, EC 2.2.1.1). Catalysed by transketolase: TKTL2, TKT, TKTL1.
Step 9: D-Fructose 6-phosphate <=> alpha-D-Glucose 6-phosphate. alpha-D-Glucose 6-phosphate <=> D-Fructose 6-phosphate (R13199, EC 5.3.1.9). Catalysed by glucose-6-phosphate isomerase: GPI (102500748).
Step 10: alpha-D-Glucose 6-phosphate <=> beta-D-Glucose 6-phosphate (R02739, EC 5.3.1.9). Catalysed by glucose-6-phosphate isomerase: GPI.

## Glycolysis (Embden-Meyerhof pathway), glucose => pyruvate (module M00001, complete in this genome)
Step 1: alpha-D-Glucose => alpha-D-Glucose 6-phosphate. ATP + alpha-D-Glucose <=> ADP + alpha-D-Glucose 6-phosphate (R01786, EC 2.7.1.1, 2.7.1.2). Catalysed by hexokinase: HK3 (102479777), HK1 (102493365), HKDC1 (102494607), HK2 (102499175); glucokinase: GCK (102492140). Alternatively: alpha-D-Glucose + ADP <=> alpha-D-Glucose 6-phosphate + AMP (R09085, EC 2.7.1.147). Catalysed by ADP-dependent glucokinase: ADPGK (102498911).
Step 2: alpha-D-Glucose 6-phosphate <=> D-Fructose 6-phosphate. Reaction R13199 (GPI), as in step 9 of module M00004.
Step 3: D-Fructose 6-phosphate => D-Fructose 1,6-bisphosphate. ATP + D-Fructose 6-phosphate <=> ADP + D-Fructose 1,6-bisphosphate (R00756, EC 2.7.1.11). Catalysed by 6-phosphofructokinase 1: PFKM (102482628), PFKL (102484772), PFKP (102486785).
Step 4: D-Fructose 1,6-bisphosphate <=> Glycerone phosphate + D-Glyceraldehyde 3-phosphate (R01068, EC 4.1.2.13). Catalysed by fructose-bisphosphate aldolase, class I: ALDOB (102476155), ALDOA (102486706), ALDOC (102490450).
Step 5: Glycerone phosphate <=> D-Glyceraldehyde 3-phosphate. D-Glyceraldehyde 3-phosphate <=> Glycerone phosphate (R01015, EC 5.3.1.1). Catalysed by triosephosphate isomerase (TIM): TPI1 (102501708).
Step 6: D-Glyceraldehyde 3-phosphate <=> 3-Phospho-D-glyceroyl phosphate. D-Glyceraldehyde 3-phosphate + Orthophosphate + NAD+ <=> 3-Phospho-D-glyceroyl phosphate + NADH + H+ (R01061, EC 1.2.1.12). Catalysed by glyceraldehyde 3-phosphate dehydrogenase (phosphorylating): 102480827, GAPDH (102492039), 102498628.
Step 7: 3-Phospho-D-glyceroyl phosphate <=> 3-Phospho-D-glycerate. ATP + 3-Phospho-D-glycerate <=> ADP + 3-Phospho-D-glyceroyl phosphate (R01512, EC 2.7.2.3). Catalysed by phosphoglycerate kinase: PGK1 (102468435), 102488233, 102501804.
Step 8: 3-Phospho-D-glycerate <=> 2-Phospho-D-glycerate. 2-Phospho-D-glycerate <=> 3-Phospho-D-glycerate (R01518, EC 5.4.2.11). Catalysed by 2,3-bisphosphoglycerate-dependent phosphoglycerate mutase: 102481127, PGAM1 (102483707), PGAM2 (102487406).
Step 9: 2-Phospho-D-glycerate <=> Phosphoenolpyruvate. 2-Phospho-D-glycerate <=> Phosphoenolpyruvate + H2O (R00658, EC 4.2.1.11). Catalysed by enolase 1/2/3: ENO3 (102467893), ENO1 (102469247), 102477394, 102489450, ENO2 (102498521); enolase 4: ENO4 (102488736).
Step 10: Phosphoenolpyruvate => Pyruvate. ATP + Pyruvate <=> ADP + Phosphoenolpyruvate (R00200, EC 2.7.1.40). Catalysed by pyruvate kinase: PKM (102484611); pyruvate kinase isozymes R/L: PKLR (102488414).

## Citrate cycle (TCA cycle, Krebs cycle) (module M00009, complete in this genome)
Step 1: Acetyl-CoA + Oxaloacetate <=> Citrate. Citrate + CoA <=> Acetyl-CoA + H2O + Oxaloacetate (R00351, EC 2.3.3.1). Catalysed by citrate synthase: CS (102475373).
Step 2: Citrate => Isocitrate. Citrate <=> cis-Aconitate + H2O (R01325, EC 4.2.1.3). Catalysed by aconitate hydratase: ACO1 (102471910), ACO2 (102501113). Then: Isocitrate <=> cis-Aconitate + H2O (R01900, EC 4.2.1.3). Catalysed by aconitate hydratase: ACO1, ACO2. Alternatively: Citrate <=> Isocitrate (R01324, EC 4.2.1.3). Catalysed by aconitate hydratase: ACO1, ACO2.
Step 3: Isocitrate => 2-Oxoglutarate. Isocitrate + NADP+ <=> Oxalosuccinate + NADPH + H+ (R01899, EC 1.1.1.42). Catalysed by isocitrate dehydrogenase: IDH1 (102469344), IDH2 (102485330). Then: Oxalosuccinate <=> 2-Oxoglutarate + CO2 (R00268, EC 1.1.1.42). Catalysed by isocitrate dehydrogenase: IDH1, IDH2. Alternatively: Isocitrate + NADP+ <=> 2-Oxoglutarate + CO2 + NADPH + H+ (R00267, EC 1.1.1.42). Catalysed by isocitrate dehydrogenase: IDH1, IDH2. Alternatively: Isocitrate + NAD+ <=> 2-Oxoglutarate + CO2 + NADH + H+ (R00709, EC 1.1.1.41). Catalysed by isocitrate dehydrogenase (NAD+): IDH3G (102475641), IDH3A (102479509), IDH3B (102493633), 102494733.
Step 4: 2-Oxoglutarate + Enzyme N6-(lipoyl)lysine => [Dihydrolipoyllysine-residue succinyltransferase] S-succinyldihydrolipoyllysine. 2-Oxoglutarate + Thiamin diphosphate <=> 3-Carboxy-1-hydroxypropyl-ThPP + CO2 (R00621, EC 1.2.4.2). Catalysed by 2-oxoglutarate dehydrogenase E1 component: OGDHL (102489891), OGDH (102495849). Then: 3-Carboxy-1-hydroxypropyl-ThPP + Enzyme N6-(lipoyl)lysine <=> [Dihydrolipoyllysine-residue succinyltransferase] S-succinyldihydrolipoyllysine + Thiamin diphosphate (R03316, EC 1.2.4.2). Catalysed by 2-oxoglutarate dehydrogenase E1 component: OGDHL, OGDH. Alternatively: 2-Oxoglutarate + Enzyme N6-(lipoyl)lysine <=> [Dihydrolipoyllysine-residue succinyltransferase] S-succinyldihydrolipoyllysine + CO2 (R01700, EC 1.2.4.2). Catalysed by 2-oxoglutarate dehydrogenase E1 component: OGDHL, OGDH.
Step 5: [Dihydrolipoyllysine-residue succinyltransferase] S-succinyldihydrolipoyllysine => Succinyl-CoA + Enzyme N6-(dihydrolipoyl)lysine. Succinyl-CoA + Enzyme N6-(dihydrolipoyl)lysine <=> CoA + [Dihydrolipoyllysine-residue succinyltransferase] S-succinyldihydrolipoyllysine (R02570, EC 2.3.1.61). Catalysed by 2-oxoglutarate dehydrogenase E2 component (dihydrolipoamide succinyltransferase): DLST (102489936).
Step 6: Enzyme N6-(dihydrolipoyl)lysine => Enzyme N6-(lipoyl)lysine. Enzyme N6-(dihydrolipoyl)lysine + NAD+ <=> Enzyme N6-(lipoyl)lysine + NADH + H+ (R07618, EC 1.8.1.4). Catalysed by dihydrolipoyl dehydrogenase: DLD (102470087).
Step 7: Succinyl-CoA <=> Succinate. GTP + Succinate + CoA <=> GDP + Orthophosphate + Succinyl-CoA (R00432, EC 6.2.1.4). Catalysed by succinyl-CoA synthetase alpha subunit: SUCLG1 (102469704), 102499403; succinyl-CoA synthetase beta subunit: SUCLA2 (102491906), SUCLG2 (102501473). Alternatively: ITP + Succinate + CoA <=> IDP + Orthophosphate + Succinyl-CoA (R00727, EC 6.2.1.4). Catalysed by succinyl-CoA synthetase alpha subunit: SUCLG1, 102499403; succinyl-CoA synthetase beta subunit: SUCLA2, SUCLG2.
Step 8: Succinate <=> Fumarate. Quinone + Succinate <=> Hydroquinone + Fumarate (R02164, EC 1.3.5.1). Catalysed by succinate dehydrogenase (ubiquinone) flavoprotein subunit: SDHA (102502720); succinate dehydrogenase (ubiquinone) iron-sulfur subunit: SDHB (102480936); succinate dehydrogenase (ubiquinone) cytochrome b560 subunit: SDHC (102502200); succinate dehydrogenase (ubiquinone) membrane anchor subunit: 102480188.
Step 9: Fumarate <=> (S)-Malate. (S)-Malate <=> Fumarate + H2O (R01082, EC 4.2.1.2). Catalysed by fumarate hydratase, class II: FH (102479916).
Step 10: (S)-Malate <=> Oxaloacetate. (S)-Malate + NAD+ <=> Oxaloacetate + NADH + H+ (R00342, EC 1.1.1.37). Catalysed by malate dehydrogenase: MDH1 (102501679); malate dehydrogenase: MDH2 (102499069).

## Glycine cleavage system (module M00621, complete in this genome)
Step 1: Glycine + Lipoylprotein <=> [Protein]-S8-aminomethyldihydrolipoyllysine + CO2 (R03425, EC 1.4.4.2). Catalysed by glycine cleavage system P protein (glycine dehydrogenase): GLDC (102489022).
Step 2: [Protein]-S8-aminomethyldihydrolipoyllysine + Tetrahydrofolate <=> Dihydrolipoylprotein + 5,10-Methylenetetrahydrofolate + Ammonia (R04125, EC 2.1.2.10). Catalysed by glycine cleavage system T protein (aminomethyltransferase): AMT (102486635).
Step 3: Dihydrolipoylprotein => Lipoylprotein. Dihydrolipoylprotein + NAD+ <=> Lipoylprotein + NADH + H+ (R03815, EC 1.8.1.4). Catalysed by dihydrolipoyl dehydrogenase: DLD.
Step 4: From the substrate of step 2: Glycine + Tetrahydrofolate => Ammonia + 5,10-Methylenetetrahydrofolate. Glycine + Tetrahydrofolate + NAD+ <=> 5,10-Methylenetetrahydrofolate + Ammonia + CO2 + NADH + H+ (R01221, EC 1.4.1.27). Catalysed by glycine cleavage system P protein (glycine dehydrogenase): GLDC; dihydrolipoyl dehydrogenase: DLD; glycine cleavage system T protein (aminomethyltransferase): AMT; glycine cleavage system H protein: 102485290, 102487286, 102494178, 102501318, 102502344, 102503254, 106733475, GCSH (106735306).

## Serine biosynthesis, glycerate-3P => serine (module M00020, complete in this genome)
Step 1: 3-Phospho-D-glycerate => 3-Phosphonooxypyruvate. 3-Phospho-D-glycerate + NAD+ <=> 3-Phosphonooxypyruvate + NADH + H+ (R01513, EC 1.1.1.95). Catalysed by D-3-phosphoglycerate dehydrogenase / 2-oxoglutarate reductase: PHGDH (102470145).
Step 2: 3-Phosphonooxypyruvate => O-Phospho-L-serine. O-Phospho-L-serine + 2-Oxoglutarate <=> 3-Phosphonooxypyruvate + L-Glutamate (R04173, EC 2.6.1.52). Catalysed by phosphoserine aminotransferase: PSAT1 (102501617).
Step 3: O-Phospho-L-serine => L-Serine. O-Phospho-L-serine + H2O <=> L-Serine + Orthophosphate (R00582, EC 3.1.3.3). Catalysed by phosphoserine phosphatase: PSPH (102477687).

## Propanoyl-CoA metabolism, propanoyl-CoA => succinyl-CoA (module M00741, complete in this genome)
Step 1: Propanoyl-CoA => (S)-Methylmalonyl-CoA. ATP + Propanoyl-CoA + HCO3- <=> ADP + Orthophosphate + (S)-Methylmalonyl-CoA (R01859, EC 6.4.1.3). Catalysed by propionyl-CoA carboxylase alpha subunit: PCCA (102498820); propionyl-CoA carboxylase beta subunit: PCCB (102501295).
Step 2: (S)-Methylmalonyl-CoA => (R)-Methylmalonyl-CoA. (R)-Methylmalonyl-CoA <=> (S)-Methylmalonyl-CoA (R02765, EC 5.1.99.1). Catalysed by methylmalonyl-CoA/ethylmalonyl-CoA epimerase: MCEE (102502962).
Step 3: (R)-Methylmalonyl-CoA <=> Succinyl-CoA (R00833, EC 5.4.99.2). Catalysed by methylmalonyl-CoA mutase: MMUT (102484033).

## Reductive pentose phosphate cycle (Calvin cycle) (module M00165, partly present)
Step 1: CO2 + D-Ribulose 1,5-bisphosphate => 3-Phospho-D-glycerate. Reaction R00024. No gene is listed for this step.
Step 2: 3-Phospho-D-glycerate <=> 3-Phospho-D-glyceroyl phosphate. Reaction R01512 (PGK1, 102488233, 102501804), as in step 7 of module M00001.
Step 3: 3-Phospho-D-glyceroyl phosphate <=> D-Glyceraldehyde 3-phosphate. Reaction R01061 (102480827, GAPDH, 102498628), as in step 6 of module M00001.
Step 4: D-Glyceraldehyde 3-phosphate <=> Glycerone phosphate. Reaction R01015 (TPI1), as in step 5 of module M00001.
Step 5: D-Glyceraldehyde 3-phosphate + Glycerone phosphate <=> D-Fructose 1,6-bisphosphate. Reaction R01068 (ALDOB, ALDOA, ALDOC), as in step 4 of module M00001.
Step 6: D-Fructose 1,6-bisphosphate => D-Fructose 6-phosphate. D-Fructose 1,6-bisphosphate + H2O <=> D-Fructose 6-phosphate + Orthophosphate (R00762, EC 3.1.3.11). Catalysed by fructose-1,6-bisphosphatase I: FBP1 (102476235), FBP2 (102477918).
Step 7: D-Fructose 6-phosphate + D-Glyceraldehyde 3-phosphate <=> D-Erythrose 4-phosphate + D-Xylulose 5-phosphate. Reaction R01067 (TKTL2, TKT, TKTL1), as in step 8 of module M00004.
Step 8: D-Erythrose 4-phosphate + Glycerone phosphate => Sedoheptulose 1,7-bisphosphate. Sedoheptulose 1,7-bisphosphate <=> Glycerone phosphate + D-Erythrose 4-phosphate (R01829, EC 4.1.2.13). Catalysed by fructose-bisphosphate aldolase, class I: ALDOB, ALDOA, ALDOC.
Step 9: From the product of step 7: D-Erythrose 4-phosphate + D-Fructose 6-phosphate <=> Sedoheptulose 7-phosphate + D-Glyceraldehyde 3-phosphate. Reaction R08575 (TALDO1), as in step 7 of module M00004.
Step 10: From the product of step 8: Sedoheptulose 1,7-bisphosphate => Sedoheptulose 7-phosphate. Reaction R01845. No gene is listed for this step.
Step 11: Sedoheptulose 7-phosphate + D-Glyceraldehyde 3-phosphate <=> D-Ribose 5-phosphate + D-Xylulose 5-phosphate. Reaction R01641 (TKTL2, TKT, TKTL1), as in step 6 of module M00004.
Step 12: D-Ribose 5-phosphate <=> D-Ribulose 5-phosphate. Reaction R01056 (RPIA), as in step 5 of module M00004.
Step 13: From the product of step 11: D-Xylulose 5-phosphate <=> D-Ribulose 5-phosphate. Reaction R01529 (RPE), as in step 4 of module M00004.
Step 14: D-Ribulose 5-phosphate => D-Ribulose 1,5-bisphosphate. Reaction R01523. No gene is listed for this step.

## Photorespiration (module M00532, partly present)
Step 1: D-Ribulose 1,5-bisphosphate => 2-Phosphoglycolate + 3-Phospho-D-glycerate. Reaction R03140. No gene is listed for this step.
Step 2: 2-Phosphoglycolate => Glycolate. 2-Phosphoglycolate + H2O <=> Glycolate + Orthophosphate (R01334, EC 3.1.3.18). Catalysed by phosphoglycolate phosphatase: PGP (102485987).
Step 3: Glycolate + Oxygen <=> Glyoxylate + Hydrogen peroxide (R00475, EC 1.1.3.15). Catalysed by (S)-2-hydroxy-acid oxidase: HAO2 (102472542), HAO1 (102478075).
Step 4: Hydrogen peroxide => Oxygen. 2 Hydrogen peroxide <=> Oxygen + 2 H2O (R00009, EC 1.11.1.6). Catalysed by catalase: CAT (102482762).
Step 5: From the product of step 3: Glyoxylate + L-Glutamate => 2-Oxoglutarate + Glycine. Glycine + 2-Oxoglutarate <=> Glyoxylate + L-Glutamate (R00372, EC 2.6.1.44). Catalysed by alanine-glyoxylate transaminase / (R)-3-amino-2-methylpropionate-pyruvate transaminase: AGXT2 (102501713); alanine-glyoxylate transaminase / serine-glyoxylate transaminase / serine-pyruvate transaminase: AGXT (102487945).
- Alternative to step 5: Glyoxylate => Glycine. L-Alanine + Glyoxylate <=> Pyruvate + Glycine (R00369, EC 2.6.1.44). Catalysed by alanine-glyoxylate transaminase / (R)-3-amino-2-methylpropionate-pyruvate transaminase: AGXT2; alanine-glyoxylate transaminase / serine-glyoxylate transaminase / serine-pyruvate transaminase: AGXT.
Step 6: Glycine => L-Serine. 5,10-Methylenetetrahydrofolate + Glycine + H2O <=> Tetrahydrofolate + L-Serine (R00945, EC 2.1.2.1). Catalysed by glycine hydroxymethyltransferase: SHMT2 (102469908), SHMT1 (102473644).
Step 7: L-Serine + Glyoxylate <=> Hydroxypyruvate + Glycine (R00588, EC 2.6.1.45). Catalysed by alanine-glyoxylate transaminase / serine-glyoxylate transaminase / serine-pyruvate transaminase: AGXT.
Step 8: Hydroxypyruvate => D-Glycerate. Reaction R01388 or R01392. No gene is listed for this step.
Step 9: D-Glycerate => 3-Phospho-D-glycerate. Reaction R01514. No gene is listed for this step.
Step 10: From the product of step 7: Glycine => Ammonia. Reaction R01221 (GLDC, DLD, AMT, 102485290, 102487286, 102494178, 102501318, 102502344, 102503254, 106733475, GCSH), as in step 4 of module M00621.

## Malonate semialdehyde pathway, propanoyl-CoA => acetyl-CoA (module M00013, partly present)
Step 1: Propanoyl-CoA => Propenoyl-CoA. Electron-transferring flavoprotein + Propanoyl-CoA <=> Reduced electron-transferring flavoprotein + Propenoyl-CoA (R04432, EC 1.3.8.1). Catalysed by butyryl-CoA dehydrogenase: ACADS (102494372). Alternatively: Propanoyl-CoA + Oxygen <=> Propenoyl-CoA + Hydrogen peroxide (R12356, EC 1.3.3.6). Catalysed by acyl-CoA oxidase: ACOX1 (102482193), ACOX3 (102486878).
Step 2: Propenoyl-CoA => 3-Hydroxypropionyl-CoA. 3-Hydroxypropionyl-CoA <=> Propenoyl-CoA + H2O (R03045, EC 4.2.1.17). Catalysed by enoyl-CoA hydratase: ECHS1 (102493494).
Step 3: 3-Hydroxypropionyl-CoA => 3-Hydroxypropanoate. 3-Hydroxypropanoate + CoA <=> 3-Hydroxypropionyl-CoA + H2O (R03158, EC 3.1.2.4). Catalysed by 3-hydroxyisobutyryl-CoA hydrolase: HIBCH (102482347).
Step 4: 3-Hydroxypropanoate => 3-Oxopropanoate. Reaction R01608. No gene is listed for this step.
Step 5: 3-Oxopropanoate => Acetyl-CoA. 3-Oxopropanoate + CoA + NAD+ <=> Acetyl-CoA + CO2 + NADH + H+ (R00705, EC 1.2.1.18, 1.2.1.27). Catalysed by malonate-semialdehyde dehydrogenase (acetylating) / methylmalonate-semialdehyde dehydrogenase: ALDH6A1 (102472304). Alternatively: 3-Oxopropanoate + CoA + NADP+ <=> Acetyl-CoA + CO2 + NADPH + H+ (R00706, EC 1.2.1.18). Catalysed by malonate-semialdehyde dehydrogenase (acetylating) / methylmalonate-semialdehyde dehydrogenase: ALDH6A1.

## C4-dicarboxylic acid cycle, NAD - malic enzyme type (module M00171, partly present)
Step 1: Phosphoenolpyruvate => Oxaloacetate. Reaction R00345. No gene is listed for this step.
Step 2: Oxaloacetate <=> L-Aspartate. L-Aspartate + 2-Oxoglutarate <=> Oxaloacetate + L-Glutamate (R00355, EC 2.6.1.1). Catalysed by aspartate aminotransferase, cytoplasmic: GOT1L1 (102489665), GOT1 (102497034); aspartate aminotransferase, mitochondrial: GOT2 (102474780).
Step 3: L-Aspartate <=> Oxaloacetate. Reaction R00355 (GOT1L1, GOT1, GOT2), as in step 2 of module M00171.
Step 4: Oxaloacetate <=> (S)-Malate. Reaction R00342 (MDH1, MDH2), as in step 10 of module M00009.
Step 5: (S)-Malate <=> Pyruvate. (S)-Malate + NAD+ <=> Pyruvate + CO2 + NADH + H+ (R00214, EC 1.1.1.38). Catalysed by malate dehydrogenase (oxaloacetate-decarboxylating): ME2 (102495369).
Step 6: Pyruvate <=> L-Alanine. L-Alanine + 2-Oxoglutarate <=> Pyruvate + L-Glutamate (R00258, EC 2.6.1.2). Catalysed by alanine transaminase: GPT2 (102470738), GPT (102498588).
Step 7: L-Alanine <=> Pyruvate. Reaction R00258 (GPT2, GPT), as in step 6 of module M00171.
Step 8: Pyruvate => Phosphoenolpyruvate. Reaction R00206. No gene is listed for this step.

## Further reactions
- Crotonoyl-CoA <=> (S)-3-Hydroxybutanoyl-CoA. (S)-3-Hydroxybutanoyl-CoA <=> Crotonoyl-CoA + H2O (R03026, EC 4.2.1.17). Catalysed by enoyl-CoA hydratase: ECHS1.
- Acetoacetyl-CoA <=> Acetyl-CoA. 2 Acetyl-CoA <=> CoA + Acetoacetyl-CoA (R00238, EC 2.3.1.9). Catalysed by acetyl-CoA C-acetyltransferase: ACAT2 (102478315), ACAT1 (102501528).
- (2S)-Ethylmalonyl-CoA <=> (2R)-Ethylmalonyl-CoA (R09979, EC 5.1.99.1). Catalysed by methylmalonyl-CoA/ethylmalonyl-CoA epimerase: MCEE.
- Pyruvate => Oxaloacetate. ATP + Pyruvate + HCO3- <=> ADP + Orthophosphate + Oxaloacetate (R00344, EC 6.4.1.1). Catalysed by pyruvate carboxylase: PC (102478911).
- D-Glycerate => 2-Phospho-D-glycerate. D-Glycerate + ATP <=> 2-Phospho-D-glycerate + ADP (R08572, EC 2.7.1.165). Catalysed by glycerate 2-kinase: GLYCTK (102499777).
- Acetate => Acetyl-CoA. ATP + Acetate + CoA <=> AMP + Diphosphate + Acetyl-CoA (R00235, EC 6.2.1.1). Catalysed by acetyl-CoA synthetase: ACSS1 (102475770), ACSS2 (102498022).
- Glycerone => Glycerone phosphate. ATP + Glycerone <=> ADP + Glycerone phosphate (R01011, EC 2.7.1.29). Catalysed by triose/dihydroxyacetone kinase / FAD-AMP lyase (cyclizing): TKFC (102491754).
- (S)-Malate <=> Pyruvate + CO2. (S)-Malate + NADP+ <=> Pyruvate + CO2 + NADPH + H+ (R00216, EC 1.1.1.40). Catalysed by malate dehydrogenase (oxaloacetate-decarboxylating)(NADP+): ME1 (102488039), ME3 (102493479).
- D-Ribose 5-phosphate <=> 5-Phospho-alpha-D-ribose 1-diphosphate. ATP + D-Ribose 5-phosphate <=> AMP + 5-Phospho-alpha-D-ribose 1-diphosphate (R01049, EC 2.7.6.1). Catalysed by ribose-phosphate pyrophosphokinase: PRPS2 (102468087), PRPS1 (102488175), PRPS1L1 (102495968).
- 2-Oxoglutarate <=> L-Glutamate. L-Glutamate + NADP+ + H2O <=> 2-Oxoglutarate + Ammonia + NADPH + H+ (R00248, EC 1.4.1.3). Catalysed by glutamate dehydrogenase (NAD(P)+): GLUD1 (102487235).
- Pyruvate => Acetyl-CoA. Pyruvate + CoA + NAD+ <=> Acetyl-CoA + CO2 + NADH + H+ (R00209, EC 1.2.1.104). Catalysed by pyruvate dehydrogenase E1 component subunit alpha: PDHA2 (102496416), PDHA1 (102502588); pyruvate dehydrogenase E1 component subunit beta: PDHB (102493674); dihydrolipoyl dehydrogenase: DLD; pyruvate dehydrogenase E2 component (dihydrolipoyllysine-residue acetyltransferase): DLAT (102483360).
- Butanoyl-CoA => Crotonoyl-CoA. Butanoyl-CoA + FAD <=> FADH2 + Crotonoyl-CoA (R01175, EC 1.3.3.6, 1.3.8.1). Catalysed by acyl-CoA oxidase: ACOX1, ACOX3; butyryl-CoA dehydrogenase: ACADS.
- 2-Oxoglutarate => Succinyl-CoA. 2-Oxoglutarate + CoA + NAD+ <=> Succinyl-CoA + CO2 + NADH + H+ (R08549, EC 1.2.1.105). Catalysed by 2-oxoglutarate dehydrogenase E1 component: OGDHL, OGDH; dihydrolipoyl dehydrogenase: DLD; 2-oxoglutarate dehydrogenase E2 component (dihydrolipoamide succinyltransferase): DLST.
- alpha-D-Glucose 6-phosphate <=> beta-D-Fructose 6-phosphate (R02740, EC 5.3.1.9). Catalysed by glucose-6-phosphate isomerase: GPI.
- L-Serine => Ammonia + Pyruvate. L-Serine <=> Pyruvate + Ammonia (R00220, EC 4.3.1.17, 4.3.1.19). Catalysed by L-serine/L-threonine ammonia-lyase: SDSL (102488112), SDS (102488817).
- Ammonia => Carbamoyl phosphate. 2 ATP + Ammonia + CO2 + H2O <=> 2 ADP + Orthophosphate + Carbamoyl phosphate (R00149, EC 6.3.4.16). Catalysed by carbamoyl-phosphate synthase (ammonia): CPS1 (102491899).
- D-Gluconic acid => 6-Phospho-D-gluconate. ATP + D-Gluconic acid <=> ADP + 6-Phospho-D-gluconate (R01737, EC 2.7.1.12). Catalysed by gluconokinase: IDNK (102488906).
- Formaldehyde => Formate. S-Formylglutathione + H2O <=> Formate + Glutathione (R00527, EC 3.1.2.12). Catalysed by S-formylglutathione hydrolase: ESD (102486911), 102500101.
- Formaldehyde => Formate. S-(Hydroxymethyl)glutathione + NAD+ <=> S-Formylglutathione + NADH + H+ (R06983, EC 1.1.1.284). Catalysed by S-(hydroxymethyl)glutathione dehydrogenase / alcohol dehydrogenase: ADH5 (102485893).
- D-Glucono-1,5-lactone => D-Gluconic acid. D-Glucono-1,5-lactone + H2O <=> D-Gluconic acid (R01519, EC 3.1.1.17). Catalysed by gluconolactonase: RGN (102474325), 102479824.

## Modules complete in this genome
- Serine biosynthesis, glycerate-3P => serine (M00020)
- Citrate cycle, first carbon oxidation, oxaloacetate => 2-oxoglutarate (M00010)
- Citrate cycle, second carbon oxidation, 2-oxoglutarate => oxaloacetate (M00011)
- Glycolysis, core module involving three-carbon compounds (M00002)
- Pentose phosphate pathway (Pentose phosphate cycle) (M00004)
- PRPP biosynthesis, ribose-5P => PRPP (M00005)
- Pentose phosphate pathway, oxidative phase, glucose-6P => ribulose-5P (M00006)
- Glycolysis (Embden-Meyerhof pathway), glucose => pyruvate (M00001)
- Pentose phosphate pathway, non-oxidative phase, fructose-6P => ribose-5P (M00007)
- Citrate cycle (TCA cycle, Krebs cycle) (M00009)
- Propanoyl-CoA metabolism, propanoyl-CoA => succinyl-CoA (M00741)
- Glycine cleavage system (M00621)
- Pyruvate oxidation, pyruvate => acetyl-CoA (M00307)
